One subsystem of Fischerella-sp-NIES-3754 (paromita98/RECONSTRUCTION-OF-GENOME-SCALE-METABOLIC-MODEL), a genome-scale metabolic model of an organism or community that the file does not name: 7 reactions and 1 gene.

reaction | equation | compartment | EC | gene rule | PMID
ATP:cob(I)yrinic acid-a,c-diamide Cobeta-adenosyltransferase | ATP + Cob(I)yrinate diamide <-> Triphosphate + Adenosyl cobyrinate diamide | cytosol | 2.5.1.17 | - | -
ATP:cobinamide Cobeta-adenosyltransferase | ATP + Cobinamide <-> Triphosphate + Adenosyl cobinamide | cytosol | 2.5.1.17 | - | -
ATP:cob(I)alamin Co-beta-adenosyltransferase | ATP + Cbl <-> Triphosphate + Calomide | cytosol | 2.5.1.17 | - | -
adenosylcobyric acid:(R)-1-aminopropan-2-yl phosphate ligase | ATP + Adenosylcobyric acid + (R)-1-Aminopropan-2-yl phosphate -> Phosphate + H+ + ADP + Adenosyl cobinamide phosphate | cytosol | 6.3.1.10 | NZ_AP017305_1_967437_968327 | -
Adenosyl cobinamide phosphate guanyltransferase | GTP + Adenosyl cobinamide phosphate <-> PPi + Adenosylcobinamide-GDP | cytosol | 2.7.7.62 | - | -
adenosylcobyric acid:(R)-1-aminopropan-2-ol ligase (ADP-forming) | ATP + Adenosylcobyric acid + 1-Aminopropan-2-ol -> Phosphate + H+ + ADP + Adenosyl cobinamide | cytosol | 6.3.1.10 | NZ_AP017305_1_967437_968327 | -
cob(I)alamin adenosyltransferase | H2O + ATP + Cbl -> PPi + Phosphate + H+ + Calomide | cytosol | 2.5.1.17 | - | -

Subsystem: adenosylcobinamideGDP salvage from cobinamide II